One subsystem of SRR9205836.asm1 (Gibbons-Lab/2021_microbiome_course_data), a genome-scale metabolic model of an organism or community that the file does not name: 10 reactions and 11 genes.
The model file names no subsystems; reactions are grouped by the subsystem or pathway that their identifiers have in BiGG, VMH, KEGG or MetaCyc, so a group may be only a fragment of its pathway.

- Trans-2-Methylbut-2-enoyl-CoA + H2O => (S)-3-Hydroxy-2-methylbutyryl-CoA in the cytosol. 2 Methylprop 2 enoyl CoA  2 Methylbut 2 enoyl CoA (EC 4.2.1.17), encoded by k141_9_136.
- (S)-3-Hydroxy-2-methylbutyryl-CoA + NAD+ <=> 2-Methyl-3-acetoacetyl-CoA + H+ + NADH in the cytosol. 3 hydroxyacyl CoA dehydrogenase  2 Methylacetoacetyl CoA (EC 1.1.1.178, 1.1.1.35), encoded by k141_37_17 or k141_52_16.
- 2-Methyl-3-acetoacetyl-CoA + CoA => Acetyl-CoA + Propanoyl-CoA in the cytosol. 2-Methylacetyl-CoA thiolase (EC 2.3.1.16, 2.3.1.9), no gene assigned.
- 3-Methylbut-2-enoyl-CoA + ATP + Bicarbonate => 3-Methylglutaconyl-CoA + ADP + H+ + Phosphate in the cytosol. Methylcrotonoyl-CoA carboxylase (EC 6.4.1.4), encoded by (k141_41_467 and k141_60_90) or (k141_60_88 and k141_60_90).
- 3-Methylglutaconyl-CoA + H2O <=> Hydroxymethylglutaryl CoA in the cytosol. Methylglutaconyl-CoA hydratase (EC 4.2.1.18), no gene assigned.
- 4-Methyl-2-oxopentanoate + CoA + NAD+ <=> CO2 + Isovaleryl-CoA + NADH in the cytosol. 2-oxoisovalerate dehydrogenase (acylating; 4-methyl-2-oxopentaoate) (EC 1.2.1.25), encoded by (k141_12_13 and k141_27_68) or (k141_27_68 and k141_27_69) or (k141_27_68 and k141_9_21) or (k141_12_13 and k141_27_68 and k141_27_69) or (k141_27_66 and k141_27_68 and k141_27_69) or (k141_27_68 and k141_27_69 and k141_9_21).
- 3-Methyl-2-oxobutanoate + CoA + NAD+ => CO2 + Isobutyryl-CoA + NADH in the cytosol. 2-oxoisovalerate dehydrogenase (acylating; 3-methyl-2-oxobutanoate) (EC 1.2.1.25), encoded by (k141_12_13 and k141_27_68) or (k141_27_68 and k141_27_69) or (k141_27_68 and k141_9_21) or (k141_12_13 and k141_27_68 and k141_27_69) or (k141_27_66 and k141_27_68 and k141_27_69) or (k141_27_68 and k141_27_69 and k141_9_21).
- FAD + Isobutyryl-CoA <=> 2-Methylprop-2-enoyl-CoA + FADH2 in the cytosol. R02661, no gene assigned.
- 2-Methylprop-2-enoyl-CoA + H2O => (S)-3-Hydroxyisobutyryl-CoA in the cytosol. 3-hydroxyacyl-CoA dehydratase (3-hydroxyisobutyryl-CoA) (mitochondria) (EC 4.2.1.17), encoded by k141_9_136.
- (S)-3-Methyl-2-oxopentanoate + CoA + NAD+ => 2-Methylbutanoyl-CoA + CO2 + NADH in the cytosol. 2-oxoisovalerate dehydrogenase (acylating; 3-methyl-2-oxopentanoate) (EC 1.2.1.25), encoded by (k141_12_13 and k141_27_68) or (k141_27_68 and k141_27_69) or (k141_27_68 and k141_9_21) or (k141_12_13 and k141_27_68 and k141_27_69) or (k141_27_66 and k141_27_68 and k141_27_69) or (k141_27_68 and k141_27_69 and k141_9_21).

Genes: k141_9_136, k141_37_17, k141_52_16, k141_41_467, k141_60_90, k141_60_88, k141_12_13, k141_27_68, k141_27_69, k141_9_21, k141_27_66

Subsystem: Valine, leucine and isoleucine degradation